Fatty Acid Degradation in Dermabacter vaginalis
Subsystem of 1630135.4 (emmamglass/ProbioticsAndWomensHealth), a genome-scale metabolic model of Dermabacter vaginalis. It holds 3 reactions and 4 genes.
The model file names no subsystems; reactions are grouped by the subsystem or pathway that their identifiers have in BiGG, VMH, KEGG or MetaCyc, so a group may be only a fragment of its pathway.
Gene identifiers with a prefix, such as dva:DAD186_05040, appear to be sequence matches in KEGG and can belong to other species.

1. primary_alcohol:NAD+ oxidoreductase (rxn05871_c), EC 1.1.1.1, 1.1.1.71
   1-Alcohol + NAD ⇌ RCHO + NADH + H+  (cytosol)
   Genes: dva:DAD186_05040 or gmc:GY4MC1_3092

2. Aldehyde:NAD+ oxidoreductase (rxn15053_c), EC 1.2.1.3, 1.2.1.5
   H2O + NAD + RCHO ⇌ Fatty acid + NADH + 2 H+  (cytosol)
   Genes: cste:H3L98_00110

3. Probable Enoyl-Coa Hydratase/Isomerase (rxn34630_c), EC 4.2.1.-, 4.2.1.17, 4.2.1.55
   Crotonyl-CoA + H2O ⇌ (S)-3-Hydroxybutyryl-CoA  (cytosol)
   Genes: dex:HWD60_13890

Genes: dva:DAD186_05040, gmc:GY4MC1_3092, cste:H3L98_00110, dex:HWD60_13890